One subsystem of JX_bin_6_pep (JianfengLiu1/Biohydrogen_GEMs_iMeta), a genome-scale metabolic model of an organism or community that the file does not name: 16 reactions and 9 genes.
The model file names no subsystems; reactions are grouped by the subsystem or pathway that their identifiers have in BiGG, VMH, KEGG or MetaCyc, so a group may be only a fragment of its pathway.

reaction | equation | compartment | EC | gene rule | PMID
Metb1 (rev) | O Acetyl L homoserine + L-Cysteine <=> Acetate + L-Cystathionine + H+ | cytosol | 2.5.1.48 | - | -
Cystathionine b-lyase | L-Cystathionine + H2O => L-Homocysteine + Ammonium + Pyruvate | cytosol | 4.4.1.8 | JX_bin_6_GM000563 | -
Adenosylhomocysteinase | S-Adenosyl-L-homocysteine + H2O <=> Adenosine + L-Homocysteine | cytosol | 3.3.1.1 | JX_bin_6_GM001113 | -
Cystathionine beta synthase | L-Homocysteine + L-Serine => L-Cystathionine + H2O | cytosol | 4.2.1.22 | - | -
Homocysteine S-methyltransferase | S-Adenosyl-L-methionine + L-Homocysteine => S-Adenosyl-L-homocysteine + H+ + L-Methionine | cytosol | 2.1.1.10 | JX_bin_6_GM001661 | -
S-adenosylhomocysteine nucleosidase | S-Adenosyl-L-homocysteine + H2O => Adenine + S-Ribosyl-L-homocysteine | cytosol | 3.2.2.9 | JX_bin_6_GM001113 | -
S-ribosylhomocysteine cleavage enzyme | S-Ribosyl-L-homocysteine => 4,5-dihydroxy-2,3-pentanedione + L-Homocysteine | cytosol | 4.4.1.21 | JX_bin_6_GM000004 | -
4,5-dihydroxy-2,3-pentanedione cyclization (spontaneous) | 4,5-dihydroxy-2,3-pentanedione => H2O + 4-hydroxy-5-methyl-3(2H)-furanone | cytosol | - | none (spontaneous) | -
O succinylhomoserine lyase  H2S | Hydrogen sulfide + O-Succinyl-L-homoserine <=> L-Homocysteine + Succinate + H+ | cytosol | 2.5.1.-, 2.5.1.48 | - | -
Methionine synthase | 5-Methyltetrahydrofolate + L-Homocysteine => L-Methionine + 5,6,7,8-Tetrahydrofolate | cytosol | 2.1.1.13 | - | -
Methionine adenosyltransferase | ATP + H2O + L-Methionine => S-Adenosyl-L-methionine + Phosphate + Diphosphate | cytosol | 2.5.1.6 | JX_bin_6_GM000836 | -
Methionine oxidation (spontaneous) | Hydrogen peroxide + L-Methionine => H2O + L-Methionine Sulfoxide | cytosol | - | none (spontaneous) | -
L-methionine-S-oxide reductase | L-Methionine Sulfoxide + Reduced thioredoxin => H2O + L-Methionine + Oxidized thioredoxin | cytosol | 1.8.4.13, 1.8.4.14 | JX_bin_6_GM000197 or JX_bin_6_GM000204 or JX_bin_6_GM001107 or JX_bin_6_GM001443 or (JX_bin_6_GM000197 and JX_bin_6_GM000204) | -
Methionine oxidation 2 (spontaneous) | Hydrogen peroxide + L-Methionine => H2O + L-methionine-R-sulfoxide | cytosol | - | none (spontaneous) | -
L-methionine-R-sulfoxide reductase | L-methionine-R-sulfoxide + Reduced thioredoxin => H2O + L-Methionine + Oxidized thioredoxin | cytosol | 1.8.4.14 | JX_bin_6_GM000204 or JX_bin_6_GM001107 or JX_bin_6_GM001443 or (JX_bin_6_GM000204 and JX_bin_6_GM001443) | -
Homoserine O-succinyltransferase | L-Homoserine + Succinyl-CoA => O-Succinyl-L-homoserine + CoA | cytosol | 2.3.1.46 | - | -

Subsystem: Methionine Metabolism